Nucleotide Salvage Pathway in an organism or community that the file does not name
Subsystem of iJL197 (jclachance/iJL208), a genome-scale metabolic model of an organism or community that the file does not name. It holds 62 reactions and 31 genes.

1. Adenosine deaminase (ADA), EC 3.5.4.4
   Adenosine + H2O + H+ <-> Inosine + Ammonium  (cytosol)
   Genes: Mfl215

2. purine-nucleoside phosphorylase (Inosine) (PUNP5), EC 2.4.2.1, 2.4.2.15
   Inosine + Phosphate <-> Hypoxanthine + alpha-D-Ribose 1-phosphate  (cytosol)
   Genes: deoD [Mfl665]

3. hypoxanthine phosphoribosyltransferase (Hypoxanthine) (HXPRT), EC 2.4.2.8
   Hypoxanthine + 5-Phospho-alpha-D-ribose 1-diphosphate -> IMP + Diphosphate  (cytosol)
   Genes: hpt [Mfl463]

4. adenylosuccinate synthase (ADSS), EC 6.3.4.4
   L-Aspartate + GTP + IMP -> N6-(1,2-Dicarboxyethyl)-AMP + GDP + 2 H+ + Phosphate  (cytosol)
   Genes: Mfl074

5. Adenylsuccinate lyase (ADSL1r), EC 4.3.2.2
   N6-(1,2-Dicarboxyethyl)-AMP <-> AMP + Fumarate  (cytosol)
   Genes: Mfl075

6. IMP dehydrogenase (IMPD), EC 1.1.1.205
   H2O + IMP + Nicotinamide adenine dinucleotide -> H+ + Nicotinamide adenine dinucleotide - reduced + Xanthosine 5'-phosphate  (cytosol)
   Genes: Mfl343

7. GMP synthase (GMPS2), EC 6.3.5.2
   ATP + L-Glutamine + H2O + Xanthosine 5'-phosphate -> AMP + L-Glutamate + GMP + 2 H+ + Diphosphate  (cytosol)
   Genes: Mfl342

8. guanylate kinase (GMP:ATP) (GK1), EC 2.7.4.8
   ATP + GMP <-> ADP + GDP  (cytosol)
   Genes: gmk [Mfl195]

9. guanylate kinase (GMP:dATP) (GK2), EC 2.7.4.8
   dATP + GMP <-> dADP + GDP  (cytosol)
   Genes: gmk [Mfl195]

10. deoxyadenylate kinase (DADK), EC 2.7.4.11, 2.7.4.13, 2.7.4.3
   ATP + dAMP <-> ADP + dADP  (cytosol)
   Genes: adk [Mfl144]

11. Pyruvate kinase(6) (dADP:dATP) (PYK6)
   dADP + H+ + Phosphoenolpyruvate -> dATP + Pyruvate  (cytosol)
   Genes: Mfl175

12. purine-nucleoside phosphorylase (Adenosine) (PUNP1), EC 2.4.2.1
   Adenosine + Phosphate <-> Adenine + alpha-D-Ribose 1-phosphate  (cytosol)
   Genes: deoD [Mfl665]

13. adenine phosphoribosyltransferase (ADPT), EC 2.4.2.7, 2.4.2.8
   Adenine + 5-Phospho-alpha-D-ribose 1-diphosphate -> AMP + Diphosphate  (cytosol)
   Genes: apt [Mfl276]

14. purine-nucleoside phosphorylase (Deoxyadenosine) (PUNP2), EC 2.4.2.1
   Deoxyadenosine + Phosphate <-> 2-Deoxy-D-ribose 1-phosphate + Adenine  (cytosol)
   Genes: deoD [Mfl665]

15. purine-nucleoside phosphorylase (Deoxyguanosine) (PUNP4), EC 2.4.2.1, 2.4.2.4
   Deoxyguanosine + Phosphate <-> 2-Deoxy-D-ribose 1-phosphate + Guanine  (cytosol)
   Genes: deoD [Mfl665]

16. guanine deaminase (GUAD), EC 3.5.4.3
   Guanine + H2O + H+ -> Ammonium + Xanthine  (cytosol)
   Genes: Mfl215

17. Guanine phosphoribosyltransferase (GUAPRT), EC 2.4.2.22, 2.4.2.7, 2.4.2.8
   Guanine + 5-Phospho-alpha-D-ribose 1-diphosphate -> GMP + Diphosphate  (cytosol)
   Genes: hpt [Mfl463]

18. purine-nucleoside phosphorylase (Guanosine) (PUNP3), EC 2.4.2.1, 2.4.2.15
   Guanosine + Phosphate <-> Guanine + alpha-D-Ribose 1-phosphate  (cytosol)
   Genes: deoD [Mfl665]

19. pyrimidine-nucleoside phosphorylase (uracil) (PYNP2r), EC 2.4.2.2, 2.4.2.3
   Phosphate + Uridine <-> alpha-D-Ribose 1-phosphate + Uracil  (cytosol)
   Genes: deoA [Mfl119]

20. uracil phosphoribosyltransferase (UPPRT), EC 2.4.2.9
   5-Phospho-alpha-D-ribose 1-diphosphate + Uracil -> Diphosphate + UMP  (cytosol)
   Genes: upp [Mfl107]

21. UMP kinase (UMPK), EC 2.7.4.14, 2.7.4.22, 2.7.4.4
   ATP + UMP <-> ADP + UDP  (cytosol)
   Genes: adk [Mfl144] or pyrH [Mfl556] or gmk [Mfl195]

22. adenylate kinase (ADK1), EC 2.7.4.3
   AMP + ATP <-> 2 ADP  (cytosol)
   Genes: adk [Mfl144]

23. Ap4A hydrolase, asymmetrically (AP4AH1), EC 3.6.1.17, 3.6.1.61
   P1,P4-Bis(5'-adenosyl) tetraphosphate + H2O -> AMP + ATP + 2 H+  (cytosol)
   Genes: Mfl278 Closed in the default model.

24. 3',5'-bisphosphate nucleotidase (BPNT), EC 3.1.3.7, 3.1.3.97
   H2O + Adenosine 3',5'-bisphosphate -> AMP + Phosphate  (cytosol)
   Genes: Mfl278

25. cytidine deaminase (CYTD), EC 3.5.4.5
   Cytidine + H2O + H+ <-> Ammonium + Uridine  (cytosol)
   Genes: cdd [Mfl143] and Mfl466 and folA [Mfl385]

26. uridine kinase (ATP:Uridine) (URIK1), EC 2.7.1.213, 2.7.1.48
   ATP + Uridine -> ADP + H+ + UMP  (cytosol)
   Genes: udk [Mfl306]

27. uridine kinase (GTP:Uridine) (URIK2), EC 2.7.1.48
   GTP + Uridine -> GDP + H+ + UMP  (cytosol)
   Genes: udk [Mfl306]

28. uridine kinase (ITP:Uridine) (URIK3), EC 2.7.1.48
   ITP + Uridine -> H+ + IDP + UMP  (cytosol)
   Genes: udk [Mfl306]

29. Pyruvate kinase(5) (IDP:ITP) (PYK5), EC 2.7.1.40
   H+ + IDP + Phosphoenolpyruvate -> ITP + Pyruvate  (cytosol)
   Genes: Mfl175

30. Nucleoside triphosphate pyrophosphorylase (itp) (NTPP9), EC 3.6.1.-, 3.6.1.8, 3.6.1.9
   H2O + ITP -> H+ + IMP + Diphosphate  (cytosol)
   Genes: Mfl375

31. cytidine kinase (ATP) (CYTDK1), EC 2.7.1.213, 2.7.1.48
   ATP + Cytidine -> ADP + CMP + H+  (cytosol)
   Genes: udk [Mfl306]

32. cytidine kinase (GTP) (CYTDK2), EC 2.7.1.213, 2.7.1.48
   Cytidine + GTP -> CMP + GDP + H+  (cytosol)
   Genes: udk [Mfl306]

33. cytidylate kinase (CMP) (CYTK1), EC 2.7.4.14, 2.7.4.25
   ATP + CMP <-> ADP + CDP  (cytosol)
   Genes: cmk [Mfl198]

34. Pyruvate kinase(4) (CDP:CTP) (PYK4), EC 2.7.1.40
   CDP + H+ + Phosphoenolpyruvate -> CTP + Pyruvate  (cytosol)
   Genes: Mfl175

35. ribonucleoside-diphosphate reductase (CDP) (RNDR3), EC 1.17.4.1
   CDP + Reduced thioredoxin -> dCDP + H2O + Oxidized thioredoxin  (cytosol)
   Genes: Mfl528 and nrdI [Mfl529] and nrdF [Mfl530]

36. Pyruvate kinase(8) (dCDP:dCTP) (PYK8)
   dCDP + H+ + Phosphoenolpyruvate -> dCTP + Pyruvate  (cytosol)
   Genes: Mfl175

37. cytidylate kinase (dCMP) (CYTK2), EC 2.7.4.13, 2.7.4.14, 2.7.4.25
   ATP + dCMP -> ADP + dCDP  (cytosol)
   Genes: cmk [Mfl198] Closed in the default model.

38. deoxyadenosine kinase (DADNK), EC 2.7.1.145, 2.7.1.74, 2.7.1.76
   ATP + Deoxyadenosine -> ADP + dAMP + H+  (cytosol)
   Genes: Mfl547

39. deoxycytidine deaminase (DCYTD), EC 3.5.4.5
   Deoxycytidine + H2O + H+ -> Deoxyuridine + Ammonium  (cytosol)
   Genes: (cdd [Mfl143] and Mfl466 and folA [Mfl385]) or (cdd [Mfl143] and Mfl466 and folA [Mfl385]) Closed in the default model.

40. deoxyuridine kinase (ATP:Deoxyuridine) (DURIK1), EC 2.7.1.145, 2.7.1.21
   ATP + Deoxyuridine -> ADP + dUMP + H+  (cytosol)
   Genes: tdk [Mfl635]

41. thymidylate synthase (TMDS), EC 2.1.1.45
   dUMP + 5,10-Methylenetetrahydrofolate -> 7,8-Dihydrofolate + dTMP  (cytosol)
   Genes: thyA [Mfl419]

42. dTMP kinase (DTMPK), EC 2.7.4.12, 2.7.4.13, 2.7.4.9
   ATP + dTMP <-> ADP + dTDP  (cytosol)
   Genes: tmk [Mfl676]

43. Pyruvate kinase(7) (dTDP:dTTP) (PYK7)
   dTDP + H+ + Phosphoenolpyruvate -> dTTP + Pyruvate  (cytosol)
   Genes: Mfl175

44. uridylate kinase (dUMP) (URIDK2r), EC 2.7.4.13, 2.7.4.4, 2.7.4.9
   ATP + dUMP <-> ADP + dUDP  (cytosol)
   Genes: gmk [Mfl195]

45. Pyruvate kinase(10) (dGDP:dGTP) (PYK10)
   dUDP + H+ + Phosphoenolpyruvate -> dUTP + Pyruvate  (cytosol)
   Genes: Mfl175

46. dUTP diphosphatase (DUTPDP), EC 3.6.1.-, 3.6.1.23, 3.6.1.9
   dUTP + H2O -> dUMP + H+ + Diphosphate  (cytosol)
   Genes: Mfl257

47. deoxyguanosine kinase (DGNSK), EC 2.7.1.113, 2.7.1.145, 2.7.1.74
   ATP + Deoxyguanosine -> ADP + dGMP + H+  (cytosol)
   Genes: Mfl547

48. deoxyguanylate kinase (dGMP:ATP) (DGK1), EC 2.7.4.12, 2.7.4.13, 2.7.4.8
   ATP + dGMP <-> ADP + dGDP  (cytosol)
   Genes: gmk [Mfl195]

49. Pyruvate kinase(9) (dGDP:dGTP) (PYK9)
   dGDP + H+ + Phosphoenolpyruvate -> dGTP + Pyruvate  (cytosol)
   Genes: Mfl175

50. Gp4G hydrolase, assymetrically (GP4GH1)
   P1,P4-Bis(5'-guanosyl) tetraphosphate + H2O -> GMP + GTP + 2 H+  (cytosol)
   Genes: Mfl278 Closed in the default model.

51. Nucleoside triphosphate pyrophosphorylase (xtp) (NTPP11), EC 3.6.1.-, 3.6.1.66
   H2O + XTP -> H+ + Diphosphate + Xanthosine 5'-phosphate  (cytosol)
   Genes: Mfl375 Closed in the default model.

52. phosphoribosylpyrophosphate synthetase (PRPPS), EC 2.7.6.1
   ATP + alpha-D-Ribose 5-phosphate <-> AMP + H+ + 5-Phospho-alpha-D-ribose 1-diphosphate  (cytosol)
   Genes: Mfl076

53. purine-nucleoside phosphorylase (Deoxyinosine) (PUNP6), EC 2.4.2.1, 2.4.2.4
   Deoxyinosine + Phosphate -> 2-Deoxy-D-ribose 1-phosphate + Hypoxanthine  (cytosol)
   Genes: deoD [Mfl665] Closed in the default model.

54. purine-nucleoside phosphorylase (Xanthosine) (PUNP7), EC 2.4.2.-, 2.4.2.1
   Phosphate + Xanthosine -> alpha-D-Ribose 1-phosphate + Xanthine  (cytosol)
   Genes: deoD [Mfl665] Closed in the default model.

55. pyruvate kinase (PYK), EC 2.7.1.40
   ADP + H+ + Phosphoenolpyruvate -> ATP + Pyruvate  (cytosol)
   Genes: Mfl175

56. Pyruvate kinase(2) (UDP:UTP) (PYK2), EC 2.7.1.40
   H+ + Phosphoenolpyruvate + UDP -> Pyruvate + UTP  (cytosol)
   Genes: Mfl175

57. CTP synthase (glutamine) (CTPS2), EC 6.3.4.2
   ATP + L-Glutamine + H2O + UTP -> ADP + CTP + L-Glutamate + 2 H+ + Phosphate  (cytosol)
   Genes: pyrG [Mfl648]

58. Pyruvate kinase(3) (UDP:UTP) (PYK3), EC 2.7.1.40
   GDP + H+ + Phosphoenolpyruvate -> GTP + Pyruvate  (cytosol)
   Genes: Mfl175

59. ribonucleoside-diphosphate reductase (ADP) (RNDR1), EC 1.17.4.1
   ADP + Reduced thioredoxin -> dADP + H2O + Oxidized thioredoxin  (cytosol)
   Genes: Mfl528 and nrdI [Mfl529] and nrdF [Mfl530]

60. ribonucleoside-diphosphate reductase (GDP) (RNDR2), EC 1.17.4.1
   GDP + Reduced thioredoxin -> dGDP + H2O + Oxidized thioredoxin  (cytosol)
   Genes: Mfl528 and nrdI [Mfl529] and nrdF [Mfl530]

61. ribonucleoside-diphosphate reductase (UDP) (RNDR4), EC 1.17.4.1
   Reduced thioredoxin + UDP -> dUDP + H2O + Oxidized thioredoxin  (cytosol)
   Genes: Mfl528 and nrdI [Mfl529] and nrdF [Mfl530]

62. thymidine kinase (ATP:thymidine) (TMDK1), EC 2.7.1.145, 2.7.1.21
   ATP + Thymidine -> ADP + dTMP + H+  (cytosol)
   Genes: tdk [Mfl635]